Gut microbiome atlas model msp_0090: Glyoxylate and dicarboxylate metabolism
Organism: Alistipes putredinis (metagenomic species pangenome msp_0090)
8 reactions.
The model file names no subsystems; reactions are grouped by the subsystem or pathway that their identifiers have in BiGG, VMH, KEGG or MetaCyc, so a group may be only a fragment of its pathway.

reaction | equation | compartment | EC | gene rule | PMID
hydrogen-peroxide:hydrogen-peroxide oxidoreductase | 2 H2O2 -> 2 H2O + O2 | cytosol | 1.11.1.6 | - | -
glycine synthase | NAD + Glycine + Tetrahydrofolate <-> NADH + CO2 + NH3 + 5-10-Methylenetetrahydrofolate | cytosol | 2.1.2.10 | - | -
glycolaldehyde:NAD+ oxidoreductase | H2O + NAD + Glycolaldehyde -> NADH + 2 H+ + Glycolate | cytosol | 1.2.1.21 | - | -
(S)-2-Hydroxy-acid:oxygen 2-oxidoreductase | O2 + Glycolate -> H2O2 + Glyoxalate | cytosol | 1.1.3.15 | - | -
Glycolate:NAD+ oxidoreductase | NADH + Glyoxalate + H+ -> NAD + Glycolate | cytosol | 1.1.1.26, 1.1.1.29 | - | -
2-Phosphoglycolate phosphohydrolase | H2O + 2-Phosphoglycolate -> Phosphate + H+ + Glycolate | cytosol | 3.1.3.18 | - | -
Oxalyl-CoA carboxy-lyase | H+ + Oxalyl-CoA -> CO2 + Formyl-CoA | cytosol | 4.1.1.8 | - | -
(3R)-3-Hydroxybutanoyl-CoA hydro-lyase | (R)-3-Hydroxybutanoyl-CoA <-> H2O + Crotonyl-CoA | cytosol | 4.2.1.55 | - | -